Transport, Glycosomal in an organism or community that the file does not name
Subsystem of iIS312_20260219_3985 (ranaabarghout/kinGEMs), a genome-scale metabolic model of an organism or community that the file does not name. It holds 11 reactions.
The model file names no subsystems; reactions are grouped by the subsystem or pathway that their identifiers have in BiGG, VMH, KEGG or MetaCyc, so a group may be only a fragment of its pathway.

reaction | equation | compartment | EC | gene rule | PMID
GLYC3P_DHAPtg: Cytoplasm2glycosome,dhap,glyc3p | Dihydroxyacetone phosphate [peroxisome/glyoxysome] + Glycerol 3-phosphate [cytosol] -> Dihydroxyacetone phosphate [cytosol] + Glycerol 3-phosphate [peroxisome/glyoxysome] | several | - | - | -
PEPt: Cytoplasm2glycosome,pep | Phosphoenolpyruvate [cytosol] -> Phosphoenolpyruvate [peroxisome/glyoxysome] | several | - | - | -
3PGtx: 3-Phospho-D-glycerate transport, glycosome to cytosol | 3-Phospho-D-glycerate [peroxisome/glyoxysome] -> 3-Phospho-D-glycerate [cytosol] | several | - | - | -
PYRt_x: Pyruvate transport out of peroxisome into the cytosol | Pyruvate [peroxisome/glyoxysome] -> Pyruvate [cytosol] | several | - | - | -
SUCCtp: Succinate transporter, peroxisome | Succinate [cytosol] -> Succinate [peroxisome/glyoxysome] | several | - | - | - Closed in the default model.
PItx: Phosphate transporter, peroxisome | Phosphate [cytosol] -> Phosphate [peroxisome/glyoxysome] | several | - | - | -
GLYCtg: Cytoplasm2glycosome,glyc | Glycerol [cytosol] -> Glycerol [peroxisome/glyoxysome] | several | - | - | -
GLCBtg: Cytoplasm2glycosome,glucose | B DASH D DASH glucose c [cytosol] -> B DASH D DASH glucose c [peroxisome/glyoxysome] | several | - | - | -
13DPGtg: Cytoplasm2glycosome,13dpg | 3-Phospho-D-glyceroyl phosphate [peroxisome/glyoxysome] -> 3-Phospho-D-glyceroyl phosphate [cytosol] | several | - | - | -
MAL_Ltx: Transport reaction for malate | L-Malate [peroxisome/glyoxysome] -> L-Malate [cytosol] | several | - | - | -
GLCAtg: Cytoplasm2glycosome,glucose | A DASH D DASH glucose c [cytosol] -> A DASH D DASH glucose c [peroxisome/glyoxysome] | several | - | - | -